iAC560modified (desmondlun/MOST): *Tyrosine Metabolism
Organism: Leishmania major strain Friedlin
6 reactions and 9 genes.

- 2 Oxoglutarate + L Tyrosine <=> 3 4 Hydroxyphenyl pyruvate + L Glutamate in the mitochondria. aspartate transaminase, mitochondrial (EC 2.6.1.1), encoded by LmjF24.0370.
- 3 4 Dihydroxyphenylethyleneglycol + NAD+ <=> 3 4 Dihydroxymandelaldehyde + H + Nicotinamide adenine dinucleotide reduced in the cytosol. 3,4-Dihydroxyphenylethyleneglycol:NAD+ oxidoreductase (EC 1.1.1.1), encoded by LmjF30.2090.
- 4 Hydroxyphenylacetyl CoA + Glycine => CoA + H + p Hydroxyphenylacetylglycine in the mitochondria. 4-Hydroxyphenylacetyl transferase, encoded by LmjF25.0020 or LmjF05.0180.
- 4 Hydroxy 2 ketopimelate => Pyruvate + Succinic semialdehyde in the mitochondria. 4-Hydroxy-2-ketopimelate aldolase (EC 4.1.2.11), encoded by LmjF25.2010.
- N Methyltyramine + S Adenosyl L methionine => Hordenine + S Adenosyl L homocysteine + H in the cytosol. tyramine N-methyltransferase (EC 2.1.1.1), encoded by LmjF12.1270 or LmjF23.1200.
- 2 Oxoglutarate + L Tyrosine <=> 3 4 Hydroxyphenyl pyruvate + L Glutamate in the cytosol. tyrosine transaminase (EC 2.6.1.5), encoded by LmjF36.2360 or LmjF35.0820.